Pathway: Biosynthesis of amino acids - Rickettsia amblyommatis Ac37
KEGG pathway rab01230
Organism: Rickettsia amblyommatis Ac37 (Prokaryotes > Bacteria > Alphaproteobacteria > Rickettsia)
The steps and any description are KEGG's general ones. This genome's genes are matched to them by orthology.
Class: Pathway map

[Citrate cycle, first carbon oxidation, oxaloacetate => 2-oxoglutarate (module M00010, complete in this genome)]
(1) Oxaloacetate + Acetyl-CoA => Citrate. Citrate + CoA <=> Acetyl-CoA + H2O + Oxaloacetate (R00351, EC 2.3.3.1). Catalysed by citrate synthase: gltA (AL573_00115).
(2) Citrate => Isocitrate. Citrate <=> cis-Aconitate + H2O (R01325, EC 4.2.1.3). Catalysed by aconitate hydratase: AL573_07060. Then: Isocitrate <=> cis-Aconitate + H2O (R01900, EC 4.2.1.3). Catalysed by aconitate hydratase: AL573_07060. Alternatively: Citrate <=> Isocitrate (R01324, EC 4.2.1.3). Catalysed by aconitate hydratase: AL573_07060.
(3) Isocitrate => 2-Oxoglutarate. Isocitrate + NADP+ <=> Oxalosuccinate + NADPH + H+ (R01899, EC 1.1.1.42). Catalysed by isocitrate dehydrogenase: AL573_02290. Then: Oxalosuccinate <=> 2-Oxoglutarate + CO2 (R00268, EC 1.1.1.42). Catalysed by isocitrate dehydrogenase: AL573_02290. Alternatively: Isocitrate + NADP+ <=> 2-Oxoglutarate + CO2 + NADPH + H+ (R00267, EC 1.1.1.42). Catalysed by isocitrate dehydrogenase: AL573_02290.

[Lysine biosynthesis, succinyl-DAP pathway, aspartate => lysine (module M00016, partly present)]
(1) L-Aspartate => 4-Phospho-L-aspartate. ATP + L-Aspartate <=> ADP + 4-Phospho-L-aspartate (R00480, EC 2.7.2.4). Catalysed by aspartate kinase: AL573_06720.
(2) 4-Phospho-L-aspartate => L-Aspartate 4-semialdehyde. L-Aspartate 4-semialdehyde + Orthophosphate + NADP+ <=> 4-Phospho-L-aspartate + NADPH + H+ (R02291, EC 1.2.1.11). Catalysed by aspartate-semialdehyde dehydrogenase: AL573_02745.
(3) L-Aspartate 4-semialdehyde => (2S,4S)-4-Hydroxy-2,3,4,5-tetrahydrodipicolinate. L-Aspartate 4-semialdehyde + Pyruvate <=> (2S,4S)-4-Hydroxy-2,3,4,5-tetrahydrodipicolinate + H2O (R10147, EC 4.3.3.7). Catalysed by 4-hydroxy-tetrahydrodipicolinate synthase: AL573_03560.
(4) (2S,4S)-4-Hydroxy-2,3,4,5-tetrahydrodipicolinate => 2,3,4,5-Tetrahydrodipicolinate. 2,3,4,5-Tetrahydrodipicolinate + NAD+ + H2O <=> (2S,4S)-4-Hydroxy-2,3,4,5-tetrahydrodipicolinate + NADH + H+ (R04198, EC 1.17.1.8). Catalysed by 4-hydroxy-tetrahydrodipicolinate reductase: AL573_01455. Alternatively: 2,3,4,5-Tetrahydrodipicolinate + NADP+ + H2O <=> (2S,4S)-4-Hydroxy-2,3,4,5-tetrahydrodipicolinate + NADPH + H+ (R04199, EC 1.17.1.8). Catalysed by 4-hydroxy-tetrahydrodipicolinate reductase: AL573_01455.
(5) 2,3,4,5-Tetrahydrodipicolinate => N-Succinyl-2-L-amino-6-oxoheptanedioate. Succinyl-CoA + 2,3,4,5-Tetrahydrodipicolinate + H2O <=> CoA + N-Succinyl-2-L-amino-6-oxoheptanedioate (R04365, EC 2.3.1.117). Catalysed by 2,3,4,5-tetrahydropyridine-2,6-dicarboxylate N-succinyltransferase: dapD (AL573_01770).
(6) N-Succinyl-2-L-amino-6-oxoheptanedioate => N-Succinyl-LL-2,6-diaminoheptanedioate. Reaction R04475. No gene is listed for this step.
(7) N-Succinyl-LL-2,6-diaminoheptanedioate => LL-2,6-Diaminoheptanedioate. N-Succinyl-LL-2,6-diaminoheptanedioate + H2O <=> Succinate + LL-2,6-Diaminoheptanedioate (R02734, EC 3.5.1.18). Catalysed by succinyl-diaminopimelate desuccinylase: AL573_00330.
(8) LL-2,6-Diaminoheptanedioate <=> meso-2,6-Diaminoheptanedioate (R02735, EC 5.1.1.7). Catalysed by diaminopimelate epimerase: AL573_03485.
(9) meso-2,6-Diaminoheptanedioate => L-Lysine. Reaction R00451. No gene is listed for this step.

[Further reactions]
- 3-Methyl-2-oxobutanoic acid <=> L-Valine. L-Valine + 2-Oxoglutarate <=> 3-Methyl-2-oxobutanoic acid + L-Glutamate (R01214, EC 2.6.1.42). Catalysed by branched-chain amino acid aminotransferase: AL573_03555.
- (S)-3-Methyl-2-oxopentanoic acid <=> L-Isoleucine. L-Isoleucine + 2-Oxoglutarate <=> (S)-3-Methyl-2-oxopentanoic acid + L-Glutamate (R02199, EC 2.6.1.42). Catalysed by branched-chain amino acid aminotransferase: AL573_03555.
- N-Acetyl-L-glutamate => N-Acetyl-L-glutamate 5-phosphate. ATP + N-Acetyl-L-glutamate <=> ADP + N-Acetyl-L-glutamate 5-phosphate (R02649, EC 2.7.2.8). Catalysed by acetylglutamate kinase: AL573_01040.
- D-Ribulose 5-phosphate <=> D-Ribose 5-phosphate. D-Ribose 5-phosphate <=> D-Ribulose 5-phosphate (R01056, EC 5.3.1.6). Catalysed by ribose 5-phosphate isomerase B: AL573_02610.
- Phenylpyruvate => L-Phenylalanine. L-Phenylalanine + 2-Oxoglutarate <=> Phenylpyruvate + L-Glutamate (R00694, EC 2.6.1.1). Catalysed by aspartate aminotransferase: AL573_01135.
- 3-(4-Hydroxyphenyl)pyruvate => L-Tyrosine. L-Tyrosine + 2-Oxoglutarate <=> 3-(4-Hydroxyphenyl)pyruvate + L-Glutamate (R00734, EC 2.6.1.1). Catalysed by aspartate aminotransferase: AL573_01135.
- D-Ribose 5-phosphate => 5-Phospho-alpha-D-ribose 1-diphosphate. ATP + D-Ribose 5-phosphate <=> AMP + 5-Phospho-alpha-D-ribose 1-diphosphate (R01049, EC 2.7.6.1). Catalysed by ribose-phosphate pyrophosphokinase: AL573_01105.
- L-Aspartate <=> Oxaloacetate. L-Aspartate + 2-Oxoglutarate <=> Oxaloacetate + L-Glutamate (R00355, EC 2.6.1.1). Catalysed by aspartate aminotransferase: AL573_01135.
- L-Glutamate => L-Glutamine. ATP + L-Glutamate + Ammonia <=> ADP + Orthophosphate + L-Glutamine (R00253, EC 6.3.1.2). Catalysed by glutamine synthetase: AL573_03925.
- Glycine <=> L-Serine. 5,10-Methylenetetrahydrofolate + Glycine + H2O <=> Tetrahydrofolate + L-Serine (R00945, EC 2.1.2.1). Catalysed by glycine hydroxymethyltransferase: glyA (AL573_06640).
- L-Leucine <=> 4-Methyl-2-oxopentanoate. L-Leucine + 2-Oxoglutarate <=> 4-Methyl-2-oxopentanoate + L-Glutamate (R01090, EC 2.6.1.42). Catalysed by branched-chain amino acid aminotransferase: AL573_03555.

[Modules complete in this genome]
- Citrate cycle, first carbon oxidation, oxaloacetate => 2-oxoglutarate (M00010)
- PRPP biosynthesis, ribose-5P => PRPP (M00005)
